One subsystem of metaCycRxns (SysBioChalmers/RAVEN), a genome-scale metabolic model of an organism or community that the file does not name: 4 reactions.

reaction | equation | compartment | EC | gene rule | PMID
1,4-alpha-glucan branching enzyme | (1,4-alpha-D-glucosyl)(n) glycogenin → 6-alpha-D-(1,4-alpha-D-glucano)-glucan | several | 2.4.1.18 | - | -
RXN-7668 | UDP-glucose → UDP | several | 2.4.1.11 | - | -
GLYCOGENIN-GLUCOSYLTRANSFERASE-RXN | UDP-glucose + GLYCOGENIN → GLUCOSYL-GLYCOGENIN + H+ + UDP | several | 2.4.1.186 | - | -
RXN-7667 | UDP-glucose + GLUCOSYL-GLYCOGENIN → (1,4-alpha-D-glucosyl)n-glucosyl glucogenin + H+ + UDP | several | 2.4.1.186 | - | -

Subsystem: glycogen biosynthesis II (from UDP-D-Glucose)